One subsystem of Sinorhizobium_meliloti_1021_SEED_model (diCenzo-GC/Tn-Core), a genome-scale metabolic model of Sinorhizobium meliloti 1021: 50 reactions and 40 genes.
The model file names no subsystems; reactions are grouped by the subsystem or pathway that their identifiers have in BiGG, VMH, KEGG or MetaCyc, so a group may be only a fragment of its pathway.

1. 5,6-Dihydrouracil:NADP+ oxidoreductase, EC 1.3.1.2
   NADP + Hydrouracil <=> Uracil + H+ + NADPH  (cytosol_0)
   Genes: smc01815

2. UMP:pyrophosphate phosphoribosyltransferase, EC 2.4.2.9
   UMP + PPi <=> Uracil + PRPP  (cytosol_0)
   Genes: smc04121

3. Uracil hydro-lyase (adding D-ribose 5-phosphate), EC 4.2.1.70
   Uracil + ribose-5-phosphate => H2O + Pseudouridine 5'-phosphate  (cytosol_0)
   Genes: smc01099 or smc00321

4. deoxyuridine:orthophosphate 2-deoxy-D-ribosyltransferase, EC 2.4.2.4
   Deoxyuridine + H+ + Phosphate <=> Uracil + deoxyribose-1-phosphate  (cytosol_0)
   Genes: smc00850 or smc04123

5. Thymidine:orthophosphate deoxyribosyltransferase, EC 2.4.2.4
   H+ + Thymidine + Phosphate <=> Thymine + deoxyribose-1-phosphate  (cytosol_0)
   Genes: smc04122

6. 5,6-Dihydrothymine:NADP+ oxidoreductase, EC 1.3.1.2
   Dihydrothymine + NADP <=> Thymine + H+ + NADPH  (cytosol_0)
   Genes: smc01815

7. Orotidine-5'-phosphate:pyrophosphate phosphoribosyltransferase, EC 2.4.2.10
   Orotate + PRPP => PPi + Orotidylic acid  (cytosol_0)
   Genes: smc02165

8. Orotidine-5'-phosphate carboxy-lyase, EC 4.1.1.23
   H+ + Orotidylic acid => UMP + CO2  (cytosol_0)
   Genes: smc00412

9. Uridine 5'-monophosphate phosphohydrolase, EC 3.1.3.5
   UMP + H2O => Uridine + H+ + Phosphate  (cytosol_0)
   Genes: smc04018

10. ATP:nucleoside-phosphate phosphotransferase, EC 2.7.4.14
   UMP + ATP <=> UDP + ADP  (cytosol_0)
   Genes: smc02099

11. 2',3'-Cyclic CMP 3'-nucleotidohydrolase, EC 3.1.4.16
   2',3'-Cyclic CMP + H2O => 3'-CMP  (cytosol_0)
   Genes: smc04449

12. Cytosine aminohydrolase, EC 3.5.4.1
   Cytosine + H+ + H2O => Uracil + NH3  (cytosol_0)
   Genes: smc02420 or smb20128 or sma2371

13. ATP:nucleoside-diphosphate phosphatransferase, EC 2.7.4.6
   ATP + UDP <=> UTP + ADP  (cytosol_0)
   Genes: smc00595

14. UTP:ammonia ligase(ADP-forming), EC 6.3.4.2
   ATP + NH3 + UTP <=> 2 H+ + Phosphate + ADP + CTP  (cytosol_0)
   Genes: smc01025

15. ATP:nucleoside-diphosphate phosphatransferase, EC 2.7.4.6
   ATP + CDP <=> ADP + CTP  (cytosol_0)
   Genes: smc00595

16. CTP aminohydrolase, EC 3.5.4.13
   H+ + H2O + CTP => NH3 + UTP  (cytosol_0)
   Genes: smc02218

17. UTP:ammonia ligase(ADP-forming), EC 6.3.4.2
   ATP + H2O + UTP + L-Glutamine => 2 H+ + Phosphate + L-Glutamate + ADP + CTP  (cytosol_0)
   Genes: smc01025

18. 5,6-Dihydrouracil amidohydrolase, EC 3.5.2.2
   H2O + Hydrouracil => H+ + 3-Ureidopropanoate  (cytosol_0)
   Genes: smc01821

19. N-Carbamoyl-beta-alanine amidohydrolase, EC 3.5.1.6
   2 H+ + H2O + 3-Ureidopropanoate => beta-Alanine + NH3 + CO2  (cytosol_0)
   Genes: smc01820

20. P1,P4-Bis(5'-nucleosyl)-tetraphosphate nucleotidohydrolase, EC 3.6.1.17
   H2O + UppppU => UMP + UTP  (cytosol_0)
   Genes: smc02106

21. ATP:CMP phosphotransferase, EC 2.7.4.14
   ATP + dCMP <=> dCDP + ADP  (cytosol_0)
   Genes: smc00334

22. ATP:nucleoside-diphosphate phosphatransferase, EC 2.7.4.6
   ATP + dCDP <=> dCTP + ADP  (cytosol_0)
   Genes: smc00595

23. dCTP aminohydrolase, EC 3.5.4.13
   H+ + H2O + dCTP <=> dUTP + NH3  (cytosol_0)
   Genes: smc02218

24. ATP:nucleoside-diphosphate phosphatransferase, EC 2.7.4.6
   ATP + dUDP <=> dUTP + ADP  (cytosol_0)
   Genes: smc00595

25. dUTP nucleotidohydrolase, EC 3.6.1.23
   dUTP + H2O => PPi + dUMP  (cytosol_0)
   Genes: smc00461 or smc01051

26. ATP:deoxyuridine 5'-phosphotransferase, EC 2.7.1.21
   Deoxyuridine + ATP <=> dUMP + ADP  (cytosol_0)
   Genes: smc02736

27. 5,10-Methylenetetrahydrofolate:dUMP C-methyltransferase, EC 2.1.1.45
   dUMP + 5-10-Methylenetetrahydrofolate => Dihydrofolate + dTMP  (cytosol_0)
   Genes: smc01444

28. ATP:thymidine 5'-phosphotransferase, EC 2.7.1.21
   ATP + Thymidine <=> dTMP + ADP  (cytosol_0)
   Genes: smc02736

29. ATP:dTMP phosphotransferase, EC 2.7.4.9
   ATP + dTMP <=> dTDP + ADP  (cytosol_0)
   Genes: smc01189

30. ATP:nucleoside-diphosphate phosphatransferase, EC 2.7.4.6
   ATP + dTDP <=> TTP + ADP  (cytosol_0)
   Genes: smc00595

31. Thymidylate 5'-phosphohydrolase, EC 3.1.3.5
   H2O + dTMP => H+ + Thymidine + Phosphate  (cytosol_0)
   Genes: smc04018

32. 5'-nucleotidase (dUMP), EC 3.1.3.5
   H2O + dUMP => Deoxyuridine + H+ + Phosphate  (cytosol_0)
   Genes: smc04018 or smc02063

33. ATP:dTMP phosphotransferase, EC 2.7.4.9
   ATP + dUMP <=> dUDP + ADP  (cytosol_0)
   Genes: smc02099

34. (S)-Dihydroorotate:oxygen oxidoreductase, EC 1.3.99.11
   S-Dihydroorotate + O2 => Orotate + H2O2  (cytosol_0)
   Genes: smc02245

35. Cytidine-5'-monophosphate phosphohydrolase, EC 3.1.3.5
   H2O + CMP => Cytidine + H+ + Phosphate  (cytosol_0)
   Genes: smc04018

36. Cytidine aminohydrolase, EC 3.5.4.5
   Cytidine + H+ + H2O => Uridine + NH3  (cytosol_0)
   Genes: smc04124

37. ITP:cytidine 5'-phosphotransferase, EC 2.7.1.48
   Cytidine + ITP <=> IDP + CMP  (cytosol_0)
   Genes: smc00334

38. ATP:CMP phosphotransferase, EC 2.7.4.14
   ATP + CMP <=> CDP + ADP  (cytosol_0)
   Genes: smc00334

39. Ribonucleotide reductase: CDP, EC 1.17.4.1
   CDP + trdrd => H2O + dCDP + trdox  (cytosol_0)
   Genes: smc01237

40. TRDR, EC 1.8.1.9
   trdox + H+ + NADPH <=> NADP + trdrd  (cytosol_0)
   Genes: smc01224 or sma1890 or smc01159

41. Ribonucleotide reductase: UDP, EC 1.17.4.1
   UDP + trdrd => H2O + dUDP + trdox  (cytosol_0)
   Genes: smc01237

42. 2',3'-Cyclic UMP 3'-nucleotidohydrolase, EC 3.1.4.16
   H2O + 2',3'-Cyclic UMP => 3'-UMP  (cytosol_0)
   Genes: smc04449

43. 5-Methylcytosine aminohydrolase, EC 3.5.4.1
   H+ + 5-Methylcytosine + H2O => Thymine + NH3  (cytosol_0)
   Genes: smc02420 or smb20128 or sma2371

44. 2'-Deoxycytidine 5'-monophosphate phosphohydrolase, EC 3.1.3.5
   dCMP + H2O => H+ + Phosphate + Deoxycytidine  (cytosol_0)
   Genes: smc04018

45. Deoxycytidine aminohydrolase, EC 3.5.4.5
   H+ + H2O + Deoxycytidine => Deoxyuridine + NH3  (cytosol_0)
   Genes: smc04124

46. (S)-Dihydroorotate amidohydrolase, EC 3.5.2.3
   H2O + S-Dihydroorotate <=> H+ + N-Carbamoyl-L-aspartate  (cytosol_0)
   Genes: smc01361 or smc02166

47. Carbon-dioxide:L-glutamine amido-ligase (ADP-forming,, EC 6.3.5.5
   2 ATP + H2O + L-Glutamine + H2CO3 => H+ + Phosphate + Carbamoylphosphate + L-Glutamate + 2 ADP  (cytosol_0)
   Genes: smc01569 and (smb21227 or smc01215)

48. Carbamoyl-phosphate:L-aspartate carbamoyltransferase, EC 2.1.3.2
   L-Aspartate + Carbamoylphosphate => 2 H+ + Phosphate + N-Carbamoyl-L-aspartate  (cytosol_0)
   Genes: smc01360

49. 5,6-Dihydrothymine amidohydrolase, EC 3.5.2.2
   Dihydrothymine + H2O => H+ + 3-Ureidoisobutyrate  (cytosol_0)
   Genes: smc01821

50. 3-Ureidoisobutyrate amidohydrolase, EC 3.5.1.6
   2 H+ + H2O + 3-Ureidoisobutyrate => 3-Aminoisobutanoate + NH3 + CO2  (cytosol_0)
   Genes: smc01820

Subsystem: Pyrimidine metabolism